One subsystem of Path2Models BMID000000142108, a genome-scale metabolic model of Bacteroides xylanisolvens XB1A: 10 reactions and 7 genes.
The model assigns no subsystems; reactions are grouped by the KEGG pathway of their KEGG reaction, so a group may be only a fragment of its pathway. Arrows are two-way because the pipeline did not curate directions.

- Thiamin triphosphate + ADP ⇌ ATP + Thiamine diphosphate in the intracellular. ATP:thiamine-diphosphate phosphotransferase (EC 2.7.4.15, 2.7.6.2), encoded by BXY_09940.
- ATP + thiamine(1+) monophosphate(2-) ⇌ ADP + Thiamine diphosphate in the intracellular. ATP:thiamin-phosphate phosphotransferase (EC 2.7.4.16), encoded by BXY_17740.
- H(+) + AMP + Thiamine diphosphate ⇌ ATP + Thiamine in the intracellular. ATP:thiamine diphosphotransferase (EC 2.7.6.2), encoded by BXY_09940.
- H2O + Thiamine diphosphate ⇌ H(+) + thiamine(1+) monophosphate(2-) + phosphate in the intracellular. Thiamin diphosphate phosphohydrolase (EC 3.6.1.15), encoded by BXY_17740.
- H(+) + 2-Methyl-4-amino-5-hydroxymethylpyrimidine diphosphate + 4-methyl-5-(2-phosphonatooxyethyl)thiazole(2-) ⇌ diphosphate(3-) + thiamine(1+) monophosphate(2-) in the intracellular. 2-methyl-4-amino-5-hydroxymethylpyrimidine-diphosphate:4-methyl-5-(2-phosphoethyl)-thiazole 2-methyl-4-aminopyridine-5-methenyltransferase (EC 2.5.1.3), encoded by BXY_02220.
- Thiamin triphosphate + H2O ⇌ H(+) + Thiamine diphosphate + phosphate in the intracellular. Thiamin-triphosphate phosphohydrolase (EC 3.6.1.28), encoded by BXY_09940.
- 2-Methyl-4-amino-5-hydroxymethylpyrimidine diphosphate + ADP ⇌ ATP + 4-amino-2-methyl-5-phosphonatomethylpyrimidine(2-) in the intracellular. ATP:4-amino-2-methyl-5-phosphomethylpyrimidine phosphotransferase (EC 2.7.4.7), encoded by BXY_06090.
- H(+) + ADP + 4-amino-2-methyl-5-phosphonatomethylpyrimidine(2-) ⇌ ATP + 4-amino-5-hydroxymethyl-2-methylpyrimidine in the intracellular. ATP:4-amino-5-hydroxymethyl-2-methylpyrimidine 5-phosphotransferase (EC 2.7.1.49), encoded by BXY_06090.
- 4-amino-5-hydroxymethyl-2-methylpyrimidine ⇌ 5-amino-1-(5-phosphonato-D-ribosyl)imidazol-3-ium in the intracellular. R03472, encoded by BXY_02200.
- H(+) + pyruvate + D-glyceraldehyde 3-phosphate ⇌ CO(2) + 1-deoxy-D-xylulose 5-phosphate(2-) in the intracellular. 1-Deoxy-D-xylulose-5-phosphate pyruvate-lyase (carboxylating) (EC 2.2.1.7), encoded by BXY_31820 or BXY_43790.

Subsystem: Thiamine metabolism